# Cardiolipin Biosynthesis CL(14:0/i-19:0/22:0/22:0) (SMP0278519)

Organism: Mus musculus
Category: Metabolite Pathway / Metabolic

## Summary
Cardiolipin (CL) is an important component of the inner mitochondrial membrane where it constitutes about 20% of the total lipid composition. It is essential for the optimal function of numerous enzymes that are involved in mitochondrial energy metabolism (Wikipedia). Cardiolipin biosynthesis occurs mainly in the mitochondria, but there also exists an alternative synthesis route for CDP-diacylglycerol that takes place in the endoplasmic reticulum. This second route may supplement this pathway. All membrane-localized enzymes are coloured dark green in the image. First, dihydroxyacetone phosphate (or glycerone phosphate) from glycolysis is used by the cytosolic enzyme glycerol-3-phosphate dehydrogenase [NAD(+)] to synthesize sn-glycerol 3-phosphate. Second, the mitochondrial outer membrane enzyme glycerol-3-phosphate acyltransferase esterifies an acyl-group to the sn-1 position of sn-glycerol 3-phosphate to form 1-acyl-sn-glycerol 3-phosphate (lysophosphatidic acid or LPA). Third, the enzyme 1-acyl-sn-glycerol-3-phosphate acyltransferase converts LPA into phosphatidic acid (PA or 1,2-diacyl-sn-glycerol 3-phosphate) by esterifying an acyl-group to the sn-2 position of the glycerol backbone. PA is then transferred to the inner mitochondrial membrane to continue cardiolipin synthesis. Fourth, magnesium-dependent phosphatidate cytidylyltransferase catalyzes the conversion of PA into CDP-diacylglycerol. Fifth, CDP-diacylglycerol--glycerol-3-phosphate 3-phosphatidyltransferase synthesizes phosphatidylglycerophosphate (PGP). Sixth, phosphatidylglycerophosphatase and protein-tyrosine phosphatase dephosphorylates PGP to form phosphatidylglycerol (PG). Last, cardiolipin synthase catalyzes the synthesis of cardiolipin by transferring a phosphatidyl group from a second CDP-diacylglycerol to PG. It requires a divalent metal cation cofactor.

## References
PMID 3027100, PMID 3755721, PMID 3015943, PMID 1721057, PMID 16682971, PMID 16141072